Heme synthesis in Roseburia inulinivorans DSM 16841
Subsystem of AGORA 1.03 Roseburia inulinivorans DSM 16841, a genome-scale metabolic model of Roseburia inulinivorans DSM 16841. It holds 5 reactions and 1 gene.

1. Coproporphyrinogen Oxidase (O2 Required), EC 1.3.3.3
   Coproporphyrinogen III + 2 H+ + O2 -> 2 CO2 + 2 H2O + Protoporphyrinogen IX  (cytosol)
   Genes: 622312.4.peg.3660

2. glutamate-1-semialdehyde aminotransferase, EC 5.4.3.8
   L-Glutamate 1-semialdehyde <-> 5-Amino-4-oxopentanoate  (cytosol)

3. Porphobilinogen Synthase, EC 4.2.1.24
   2 5-Amino-4-oxopentanoate -> 2 H2O + H+ + Porphobilinogen  (cytosol)

4. Hydroxymethylbilane Synthase, EC 2.5.1.61, 4.3.1.8
   H2O + 4 Porphobilinogen -> Hydroxymethylbilane + 4 Ammonium  (cytosol)

5. Uroporphyrinogen-Iii Synthase, EC 4.2.1.75
   Hydroxymethylbilane -> H2O + Uroporphyrinogen III  (cytosol)